Carbon metabolism - Pseudonocardia autotrophica
KEGG pathway paut01200
Organism: Pseudonocardia autotrophica (Prokaryotes > Bacteria > Actinomycetota > Pseudonocardia)
Derived from the reference map by orthology, which does not show that the pathway is active here.
Class: Pathway map

Reductive pentose phosphate cycle (Calvin cycle) (module M00165, complete in this genome):
Step 1: CO2 + D-Ribulose 1,5-bisphosphate => 3-Phospho-D-glycerate. D-Ribulose 1,5-bisphosphate + CO2 + H2O <=> 2 3-Phospho-D-glycerate (R00024, EC 4.1.1.39). Catalysed by ribulose-bisphosphate carboxylase large chain: cbbL (Pdca_16240); ribulose-bisphosphate carboxylase small chain: Pdca_16250, Pdca_54550.
Step 2: 3-Phospho-D-glycerate <=> 3-Phospho-D-glyceroyl phosphate. ATP + 3-Phospho-D-glycerate <=> ADP + 3-Phospho-D-glyceroyl phosphate (R01512, EC 2.7.2.3). Catalysed by phosphoglycerate kinase: pgk_1 (Pdca_16060), pgk_2 (Pdca_31740).
Step 3: 3-Phospho-D-glyceroyl phosphate <=> D-Glyceraldehyde 3-phosphate. D-Glyceraldehyde 3-phosphate + Orthophosphate + NAD+ <=> 3-Phospho-D-glyceroyl phosphate + NADH + H+ (R01061, EC 1.2.1.12). Catalysed by glyceraldehyde 3-phosphate dehydrogenase (phosphorylating): Pdca_16070, Pdca_31730.
Step 4: D-Glyceraldehyde 3-phosphate <=> Glycerone phosphate (R01015, EC 5.3.1.1). Catalysed by triosephosphate isomerase (TIM): tpiA (Pdca_31750).
Step 5: D-Glyceraldehyde 3-phosphate + Glycerone phosphate <=> D-Fructose 1,6-bisphosphate. D-Fructose 1,6-bisphosphate <=> Glycerone phosphate + D-Glyceraldehyde 3-phosphate (R01068, EC 4.1.2.13). Catalysed by fructose-bisphosphate aldolase, class I: Pdca_16230, Pdca_54580; fructose-bisphosphate aldolase, class II: fbaA (Pdca_66090).
Step 6: D-Fructose 1,6-bisphosphate => D-Fructose 6-phosphate. D-Fructose 1,6-bisphosphate + H2O <=> D-Fructose 6-phosphate + Orthophosphate (R00762, EC 3.1.3.11). Catalysed by fructose-1,6-bisphosphatase I / sedoheptulose-1,7-bisphosphatase: fbp (Pdca_16280); fructose-1,6-bisphosphatase II: glpX (Pdca_10680).
Step 7: D-Fructose 6-phosphate + D-Glyceraldehyde 3-phosphate <=> D-Erythrose 4-phosphate + D-Xylulose 5-phosphate (R01067, EC 2.2.1.1). Catalysed by transketolase: Pdca_12150, tkt (Pdca_16190), Pdca_21470, Pdca_21480, tktA (Pdca_31900).
Step 8: D-Erythrose 4-phosphate + Glycerone phosphate => Sedoheptulose 1,7-bisphosphate. Sedoheptulose 1,7-bisphosphate <=> Glycerone phosphate + D-Erythrose 4-phosphate (R01829, EC 4.1.2.13). Catalysed by fructose-bisphosphate aldolase, class I: Pdca_16230, Pdca_54580; fructose-bisphosphate aldolase, class II: fbaA.
Step 9: From the product of step 7: D-Erythrose 4-phosphate + D-Fructose 6-phosphate <=> Sedoheptulose 7-phosphate + D-Glyceraldehyde 3-phosphate. Sedoheptulose 7-phosphate + D-Glyceraldehyde 3-phosphate <=> D-Erythrose 4-phosphate + D-Fructose 6-phosphate (R08575, EC 2.2.1.2). Catalysed by transaldolase: talA (Pdca_31890).
Step 10: From the product of step 8: Sedoheptulose 1,7-bisphosphate => Sedoheptulose 7-phosphate. Sedoheptulose 1,7-bisphosphate + H2O <=> Sedoheptulose 7-phosphate + Orthophosphate (R01845, EC 3.1.3.11, 3.1.3.37). Catalysed by fructose-1,6-bisphosphatase I / sedoheptulose-1,7-bisphosphatase: fbp.
Step 11: Sedoheptulose 7-phosphate + D-Glyceraldehyde 3-phosphate <=> D-Ribose 5-phosphate + D-Xylulose 5-phosphate (R01641, EC 2.2.1.1). Catalysed by transketolase: Pdca_12150, tkt, Pdca_21470, Pdca_21480, tktA.
Step 12: D-Ribose 5-phosphate <=> D-Ribulose 5-phosphate (R01056, EC 5.3.1.6). Catalysed by ribose 5-phosphate isomerase B: derI1 (Pdca_04910), Pdca_16300, Pdca_52500.
Step 13: From the product of step 11: D-Xylulose 5-phosphate <=> D-Ribulose 5-phosphate. D-Ribulose 5-phosphate <=> D-Xylulose 5-phosphate (R01529, EC 5.1.3.1). Catalysed by ribulose-phosphate 3-epimerase: rpe_1 (Pdca_16200), rpe_2 (Pdca_31610).
Step 14: D-Ribulose 5-phosphate => D-Ribulose 1,5-bisphosphate. ATP + D-Ribulose 5-phosphate <=> ADP + D-Ribulose 1,5-bisphosphate (R01523, EC 2.7.1.19). Catalysed by phosphoribulokinase: prk (Pdca_16180); phosphoribulokinase: Pdca_16290.

Glycolysis (Embden-Meyerhof pathway), glucose => pyruvate (module M00001, complete in this genome):
Step 1: alpha-D-Glucose => alpha-D-Glucose 6-phosphate. ATP + alpha-D-Glucose <=> ADP + alpha-D-Glucose 6-phosphate (R01786, EC 2.7.1.2). Catalysed by glucokinase: glk (Pdca_43290), Pdca_45900. Alternatively: Polyphosphate + alpha-D-Glucose <=> Polyphosphate + alpha-D-Glucose 6-phosphate (R02189, EC 2.7.1.63). Catalysed by polyphosphate glucokinase: Pdca_35520.
Step 2: alpha-D-Glucose 6-phosphate <=> D-Fructose 6-phosphate (R13199, EC 5.3.1.9). Catalysed by glucose-6-phosphate isomerase: pgi_1 (Pdca_24850), pgi_2 (Pdca_31880).
Step 3: D-Fructose 6-phosphate => D-Fructose 1,6-bisphosphate. ATP + D-Fructose 6-phosphate <=> ADP + D-Fructose 1,6-bisphosphate (R00756, EC 2.7.1.11). Catalysed by 6-phosphofructokinase 1: pfkA (Pdca_63930).
Step 4: D-Fructose 1,6-bisphosphate <=> Glycerone phosphate + D-Glyceraldehyde 3-phosphate. Reaction R01068 (Pdca_16230, Pdca_54580, fbaA), as in step 5 of module M00165.
Step 5: Glycerone phosphate <=> D-Glyceraldehyde 3-phosphate. Reaction R01015 (tpiA), as in step 4 of module M00165.
Step 6: D-Glyceraldehyde 3-phosphate <=> 3-Phospho-D-glyceroyl phosphate. Reaction R01061 (Pdca_16070, Pdca_31730), as in step 3 of module M00165.
Step 7: 3-Phospho-D-glyceroyl phosphate <=> 3-Phospho-D-glycerate. Reaction R01512 (pgk_1, pgk_2), as in step 2 of module M00165.
Step 8: 3-Phospho-D-glycerate <=> 2-Phospho-D-glycerate. 2-Phospho-D-glycerate <=> 3-Phospho-D-glycerate (R01518, EC 5.4.2.11). Catalysed by 2,3-bisphosphoglycerate-dependent phosphoglycerate mutase: gpm_2 (Pdca_60760); 2,3-bisphosphoglycerate-dependent phosphoglycerate mutase: Pdca_41900.
Step 9: 2-Phospho-D-glycerate <=> Phosphoenolpyruvate. 2-Phospho-D-glycerate <=> Phosphoenolpyruvate + H2O (R00658, EC 4.2.1.11). Catalysed by enolase 1/2/3: eno (Pdca_10030).
Step 10: Phosphoenolpyruvate => Pyruvate. ATP + Pyruvate <=> ADP + Phosphoenolpyruvate (R00200, EC 2.7.1.40). Catalysed by pyruvate kinase: pyk (Pdca_42290).

Citrate cycle (TCA cycle, Krebs cycle) (module M00009, complete in this genome):
Step 1: Acetyl-CoA + Oxaloacetate <=> Citrate. Citrate + CoA <=> Acetyl-CoA + H2O + Oxaloacetate (R00351, EC 2.3.3.1, 2.3.3.5). Catalysed by citrate synthase: gltA_1 (Pdca_07350), gltA_2 (Pdca_07380), gltA_3 (Pdca_10270), Pdca_61650, prpc (Pdca_61780).
Step 2: Citrate => Isocitrate. Citrate <=> cis-Aconitate + H2O (R01325, EC 4.2.1.3). Catalysed by aconitate hydratase: acnA (Pdca_32480). Then: Isocitrate <=> cis-Aconitate + H2O (R01900, EC 4.2.1.3). Catalysed by aconitate hydratase: acnA. Alternatively: Citrate <=> Isocitrate (R01324, EC 4.2.1.3). Catalysed by aconitate hydratase: acnA.
Step 3: Isocitrate => 2-Oxoglutarate. Isocitrate + NADP+ <=> Oxalosuccinate + NADPH + H+ (R01899, EC 1.1.1.42). Catalysed by isocitrate dehydrogenase: leuB_2 (Pdca_24100), Pdca_57310. Then: Oxalosuccinate <=> 2-Oxoglutarate + CO2 (R00268, EC 1.1.1.42). Catalysed by isocitrate dehydrogenase: leuB_2, Pdca_57310. Alternatively: Isocitrate + NADP+ <=> 2-Oxoglutarate + CO2 + NADPH + H+ (R00267, EC 1.1.1.42). Catalysed by isocitrate dehydrogenase: leuB_2, Pdca_57310.
Step 4: 2-Oxoglutarate + Enzyme N6-(lipoyl)lysine => [Dihydrolipoyllysine-residue succinyltransferase] S-succinyldihydrolipoyllysine. 2-Oxoglutarate + Thiamin diphosphate <=> 3-Carboxy-1-hydroxypropyl-ThPP + CO2 (R00621, EC 1.2.4.2). Catalysed by multifunctional 2-oxoglutarate metabolism enzyme: kgd (Pdca_55800). Then: 3-Carboxy-1-hydroxypropyl-ThPP + Enzyme N6-(lipoyl)lysine <=> [Dihydrolipoyllysine-residue succinyltransferase] S-succinyldihydrolipoyllysine + Thiamin diphosphate (R03316, EC 1.2.4.2). Catalysed by multifunctional 2-oxoglutarate metabolism enzyme: kgd. Alternatively: 2-Oxoglutarate + Enzyme N6-(lipoyl)lysine <=> [Dihydrolipoyllysine-residue succinyltransferase] S-succinyldihydrolipoyllysine + CO2 (R01700, EC 1.2.4.2). Catalysed by multifunctional 2-oxoglutarate metabolism enzyme: kgd.
Step 5: [Dihydrolipoyllysine-residue succinyltransferase] S-succinyldihydrolipoyllysine => Succinyl-CoA + Enzyme N6-(dihydrolipoyl)lysine. Succinyl-CoA + Enzyme N6-(dihydrolipoyl)lysine <=> CoA + [Dihydrolipoyllysine-residue succinyltransferase] S-succinyldihydrolipoyllysine (R02570, EC 2.3.1.61). Catalysed by multifunctional 2-oxoglutarate metabolism enzyme: kgd.
Step 6: Enzyme N6-(dihydrolipoyl)lysine => Enzyme N6-(lipoyl)lysine. Enzyme N6-(dihydrolipoyl)lysine + NAD+ <=> Enzyme N6-(lipoyl)lysine + NADH + H+ (R07618, EC 1.8.1.4). Catalysed by dihydrolipoyl dehydrogenase: pdhD_1 (Pdca_24610), lpdA (Pdca_33500).
* Alternative to steps 4-5: 2-Oxoglutarate <=> Succinyl-CoA. 2 Reduced ferredoxin + Succinyl-CoA + CO2 + 2 H+ <=> 2 Oxidized ferredoxin + 2-Oxoglutarate + CoA (R01197, EC 1.2.7.11, 1.2.7.3). Catalysed by 2-oxoglutarate/2-oxoacid ferredoxin oxidoreductase subunit alpha: korA (Pdca_59720); 2-oxoglutarate/2-oxoacid ferredoxin oxidoreductase subunit beta: korB (Pdca_59730).
Step 7: Succinyl-CoA <=> Succinate. ATP + Succinate + CoA <=> ADP + Orthophosphate + Succinyl-CoA (R00405, EC 6.2.1.5). Catalysed by succinyl-CoA synthetase alpha subunit: sucD (Pdca_57450); succinyl-CoA synthetase beta subunit: sucC (Pdca_57460).
Step 8: Succinate <=> Fumarate. Quinone + Succinate <=> Hydroquinone + Fumarate (R02164, EC 1.3.5.1). Catalysed by succinate dehydrogenase flavoprotein subunit: sdhA_1 (Pdca_20070), sdhA_2 (Pdca_20110); succinate dehydrogenase iron-sulfur subunit: Pdca_20080, sdhB (Pdca_20120); succinate dehydrogenase cytochrome b subunit: Pdca_20060.
Step 9: Fumarate <=> (S)-Malate. (S)-Malate <=> Fumarate + H2O (R01082, EC 4.2.1.2). Catalysed by fumarate hydratase, class I: Pdca_23400; fumarate hydratase, class II: fumC (Pdca_10670).
Step 10: (S)-Malate <=> Oxaloacetate. (S)-Malate + NAD+ <=> Oxaloacetate + NADH + H+ (R00342, EC 1.1.1.37). Catalysed by malate dehydrogenase: mdh (Pdca_42100), Pdca_49360.

Methylcitrate cycle (module M00982, complete in this genome):
Step 1: Oxaloacetate + Propanoyl-CoA <=> 2-Methylcitrate. 2-Methylcitrate + CoA <=> Propanoyl-CoA + Oxaloacetate + H2O (R00931, EC 2.3.3.5). Catalysed by 2-methylcitrate synthase: Pdca_61650.
Step 2: 2-Methylcitrate => 2-Methyl-trans-aconitate. Reaction R11263. No gene is listed for this step.
Step 3: 2-Methyl-trans-aconitate => (Z)-But-2-ene-1,2,3-tricarboxylate. Reaction R11264. No gene is listed for this step.
* Alternative to steps 2-3: 2-Methylcitrate => (Z)-But-2-ene-1,2,3-tricarboxylate. 2-Methylcitrate <=> (Z)-But-2-ene-1,2,3-tricarboxylate + H2O (R04424, EC 4.2.1.79). Catalysed by 2-methylcitrate dehydratase: Pdca_61630.
Step 4: (Z)-But-2-ene-1,2,3-tricarboxylate <=> (2S,3R)-3-Hydroxybutane-1,2,3-tricarboxylate. (2S,3R)-3-Hydroxybutane-1,2,3-tricarboxylate <=> (Z)-But-2-ene-1,2,3-tricarboxylate + H2O (R04425, EC 4.2.1.99). Catalysed by aconitate hydratase A / 2-methylisocitrate dehydratase: acnA.
Step 5: (2S,3R)-3-Hydroxybutane-1,2,3-tricarboxylate <=> Succinate. (2S,3R)-3-Hydroxybutane-1,2,3-tricarboxylate <=> Pyruvate + Succinate (R00409, EC 4.1.3.30). Catalysed by isocitrate/methylisocitrate lyase: aceA (Pdca_61810); methylisocitrate lyase: prpB (Pdca_61640), Pdca_61790.
Step 6: Succinate <=> Fumarate. Reaction R02164 (sdhA_1, sdhA_2, Pdca_20080, sdhB, Pdca_20060), as in step 8 of module M00009.
Step 7: Fumarate <=> (S)-Malate. Reaction R01082 (Pdca_23400, fumC), as in step 9 of module M00009.
Step 8: (S)-Malate <=> Oxaloacetate. Reaction R00342 (mdh, Pdca_49360), as in step 10 of module M00009.

Glyoxylate cycle (module M00012, complete in this genome):
Step 1: Acetyl-CoA + Oxaloacetate <=> Citrate. Reaction R00351 (gltA_1, gltA_2, gltA_3, Pdca_61650, prpc), as in step 1 of module M00009.
Step 2: Citrate => cis-Aconitate. Reaction R01325 (acnA), as in step 2 of module M00009.
Step 3: cis-Aconitate => Isocitrate. Reaction R01900 (acnA), as in step 2 of module M00009.
Step 4: Isocitrate => Glyoxylate. Isocitrate <=> Succinate + Glyoxylate (R00479, EC 4.1.3.1). Catalysed by isocitrate/methylisocitrate lyase: aceA.
Step 5: Acetyl-CoA + Glyoxylate <=> (S)-Malate. (S)-Malate + CoA <=> Acetyl-CoA + H2O + Glyoxylate (R00472, EC 2.3.3.9). Catalysed by malate synthase: glcB (Pdca_18100).
Step 6: (S)-Malate <=> Oxaloacetate. Reaction R00342 (mdh, Pdca_49360), as in step 10 of module M00009.

Glycine cleavage system (module M00621, complete in this genome):
Step 1: Glycine + Lipoylprotein <=> [Protein]-S8-aminomethyldihydrolipoyllysine + CO2 (R03425, EC 1.4.4.2). Catalysed by glycine cleavage system P protein (glycine dehydrogenase): gcvP (Pdca_34850).
Step 2: [Protein]-S8-aminomethyldihydrolipoyllysine + Tetrahydrofolate <=> Dihydrolipoylprotein + 5,10-Methylenetetrahydrofolate + Ammonia (R04125, EC 2.1.2.10). Catalysed by glycine cleavage system T protein (aminomethyltransferase): gcvT_1 (Pdca_24670).
Step 3: Dihydrolipoylprotein => Lipoylprotein. Dihydrolipoylprotein + NAD+ <=> Lipoylprotein + NADH + H+ (R03815, EC 1.8.1.4). Catalysed by dihydrolipoyl dehydrogenase: pdhD_1, lpdA.
Step 4: From the substrate of step 2: Glycine + Tetrahydrofolate => Ammonia + 5,10-Methylenetetrahydrofolate. Glycine + Tetrahydrofolate + NAD+ <=> 5,10-Methylenetetrahydrofolate + Ammonia + CO2 + NADH + H+ (R01221, EC 1.4.1.27). Catalysed by glycine cleavage system P protein (glycine dehydrogenase): gcvP; dihydrolipoyl dehydrogenase: pdhD_1, lpdA; glycine cleavage system T protein (aminomethyltransferase): gcvT_1; glycine cleavage system H protein: gcvH_1 (Pdca_34900), gcvH_2 (Pdca_63200).

Serine biosynthesis, glycerate-3P => serine (module M00020, complete in this genome):
Step 1: 3-Phospho-D-glycerate => 3-Phosphonooxypyruvate. 3-Phospho-D-glycerate + NAD+ <=> 3-Phosphonooxypyruvate + NADH + H+ (R01513, EC 1.1.1.95). Catalysed by D-3-phosphoglycerate dehydrogenase / 2-oxoglutarate reductase: serA_1 (Pdca_34220), serA_2 (Pdca_53480).
Step 2: 3-Phosphonooxypyruvate => O-Phospho-L-serine. O-Phospho-L-serine + 2-Oxoglutarate <=> 3-Phosphonooxypyruvate + L-Glutamate (R04173, EC 2.6.1.52). Catalysed by phosphoserine aminotransferase: serC (Pdca_07310).
Step 3: O-Phospho-L-serine => L-Serine. O-Phospho-L-serine + H2O <=> L-Serine + Orthophosphate (R00582, EC 3.1.3.3). Catalysed by phosphoserine phosphatase: Pdca_09540, serB_1 (Pdca_14040), Pdca_20150, Pdca_20870.

Propanoyl-CoA metabolism, propanoyl-CoA => succinyl-CoA (module M00741, complete in this genome):
Step 1: Propanoyl-CoA => (S)-Methylmalonyl-CoA. ATP + Propanoyl-CoA + HCO3- <=> ADP + Orthophosphate + (S)-Methylmalonyl-CoA (R01859, EC 6.4.1.3). Catalysed by acetyl-CoA/propionyl-CoA/long-chain acyl-CoA carboxylase, biotin carboxylase, biotin carboxyl carrier protein: Pdca_56850; propionyl-CoA/long-chain acyl-CoA carboxylase carboxyl transferase subunit: Pdca_56740; acyl-CoA carboxylase epsilon subunit: Pdca_56750.
Step 2: (S)-Methylmalonyl-CoA => (R)-Methylmalonyl-CoA. (R)-Methylmalonyl-CoA <=> (S)-Methylmalonyl-CoA (R02765, EC 5.1.99.1). Catalysed by methylmalonyl-CoA/ethylmalonyl-CoA epimerase: mce (Pdca_54440).
Step 3: (R)-Methylmalonyl-CoA <=> Succinyl-CoA (R00833, EC 5.4.99.2). Catalysed by methylmalonyl-CoA mutase: Pdca_35190, Pdca_35200.

Pentose phosphate pathway (Pentose phosphate cycle) (module M00004, partly present):
Step 1: beta-D-Glucose 6-phosphate => D-Glucono-1,5-lactone 6-phosphate. beta-D-Glucose 6-phosphate + NADP+ <=> D-Glucono-1,5-lactone 6-phosphate + NADPH + H+ (R02736, EC 1.1.1.363, 1.1.1.49). Catalysed by glucose-6-phosphate 1-dehydrogenase: zwf_1 (Pdca_31870), zwf_2 (Pdca_35760). Alternatively: beta-D-Glucose 6-phosphate + NAD+ <=> D-Glucono-1,5-lactone 6-phosphate + NADH + H+ (R10907, EC 1.1.1.363). Catalysed by glucose-6-phosphate 1-dehydrogenase: zwf_1, zwf_2.
Step 2: D-Glucono-1,5-lactone 6-phosphate => 6-Phospho-D-gluconate. Reaction R02035. No gene is listed for this step.
Step 3: 6-Phospho-D-gluconate => D-Ribulose 5-phosphate. 6-Phospho-D-gluconate + NADP+ <=> D-Ribulose 5-phosphate + CO2 + NADPH + H+ (R01528, EC 1.1.1.44). Catalysed by 6-phosphogluconate dehydrogenase: gnD (Pdca_00040), Pdca_17040. Alternatively: 6-Phospho-D-gluconate + NAD+ <=> D-Ribulose 5-phosphate + CO2 + NADH + H+ (R10221, EC 1.1.1.343). Catalysed by 6-phosphogluconate dehydrogenase: gnD, Pdca_17040.
Step 4: D-Ribulose 5-phosphate <=> D-Xylulose 5-phosphate. Reaction R01529 (rpe_1, rpe_2), as in step 13 of module M00165.
Step 5: From the product of step 3: D-Ribulose 5-phosphate <=> D-Ribose 5-phosphate. Reaction R01056 (derI1, Pdca_16300, Pdca_52500), as in step 12 of module M00165.
Step 6: D-Ribose 5-phosphate + D-Xylulose 5-phosphate <=> Sedoheptulose 7-phosphate + D-Glyceraldehyde 3-phosphate. Reaction R01641 (Pdca_12150, tkt, Pdca_21470, Pdca_21480, tktA), as in step 11 of module M00165.
Step 7: Sedoheptulose 7-phosphate + D-Glyceraldehyde 3-phosphate <=> D-Erythrose 4-phosphate + D-Fructose 6-phosphate. Reaction R08575 (talA), as in step 9 of module M00165.
Step 8: D-Erythrose 4-phosphate + D-Xylulose 5-phosphate <=> D-Fructose 6-phosphate + D-Glyceraldehyde 3-phosphate. Reaction R01067 (Pdca_12150, tkt, Pdca_21470, Pdca_21480, tktA), as in step 7 of module M00165.
Step 9: D-Fructose 6-phosphate <=> alpha-D-Glucose 6-phosphate. Reaction R13199 (pgi_1, pgi_2), as in step 2 of module M00001.
Step 10: alpha-D-Glucose 6-phosphate <=> beta-D-Glucose 6-phosphate (R02739, EC 5.3.1.9). Catalysed by glucose-6-phosphate isomerase: pgi_1, pgi_2.

Reductive citrate cycle (Arnon-Buchanan cycle) (module M00173, partly present):
Step 1: Acetyl-CoA <=> Pyruvate. 2 Reduced ferredoxin + Acetyl-CoA + CO2 + 2 H+ <=> 2 Oxidized ferredoxin + Pyruvate + CoA (R01196, EC 1.2.7.11). Catalysed by 2-oxoglutarate/2-oxoacid ferredoxin oxidoreductase subunit alpha: korA; 2-oxoglutarate/2-oxoacid ferredoxin oxidoreductase subunit beta: korB.
Step 2: Pyruvate => Phosphoenolpyruvate. ATP + Pyruvate + Orthophosphate <=> AMP + Phosphoenolpyruvate + Diphosphate (R00206, EC 2.7.9.1). Catalysed by pyruvate, orthophosphate dikinase: Pdca_39830, Pdca_45330, Pdca_49530.
Step 3: Phosphoenolpyruvate => Oxaloacetate. Orthophosphate + Oxaloacetate <=> H2O + Phosphoenolpyruvate + CO2 (R00345, EC 4.1.1.31). Catalysed by phosphoenolpyruvate carboxylase: ppc (Pdca_64230).
* Alternative to steps 2-3: Pyruvate => Oxaloacetate. ATP + Pyruvate + HCO3- <=> ADP + Orthophosphate + Oxaloacetate (R00344, EC 6.4.1.1). Catalysed by pyruvate carboxylase: Pdca_18350.
Step 4: Oxaloacetate <=> (S)-Malate. Reaction R00342 (mdh, Pdca_49360), as in step 10 of module M00009.
Step 5: (S)-Malate <=> Fumarate. Reaction R01082 (Pdca_23400, fumC), as in step 9 of module M00009.
Step 6: Fumarate <=> Succinate. Reaction R02164 (sdhA_1, sdhA_2, Pdca_20080, sdhB, Pdca_20060), as in step 8 of module M00009.
Step 7: Succinate <=> Succinyl-CoA. Reaction R00405 (sucD, sucC), as in step 7 of module M00009.
Step 8: Succinyl-CoA <=> 2-Oxoglutarate. Reaction R01197 (korA, korB), as in the alternative to steps 4-5 of module M00009.
Step 9: 2-Oxoglutarate <=> Isocitrate. Reaction R00267 (leuB_2, Pdca_57310), as in step 3 of module M00009.
Step 10: Isocitrate => cis-Aconitate. Reaction R01900 (acnA), as in step 2 of module M00009.
Step 11: cis-Aconitate => Citrate. Reaction R01325 (acnA), as in step 2 of module M00009.
Step 12: Citrate => (3S)-Citryl-CoA. Reaction R01322. No gene is listed for this step.
Step 13: (3S)-Citryl-CoA => Oxaloacetate + Acetyl-CoA. Reaction R00354. No gene is listed for this step.

Photorespiration (module M00532, partly present):
Step 1: D-Ribulose 1,5-bisphosphate => 2-Phosphoglycolate + 3-Phospho-D-glycerate. D-Ribulose 1,5-bisphosphate + Oxygen <=> 3-Phospho-D-glycerate + 2-Phosphoglycolate (R03140, EC 4.1.1.39). Catalysed by ribulose-bisphosphate carboxylase large chain: cbbL; ribulose-bisphosphate carboxylase small chain: Pdca_16250, Pdca_54550.
Step 2: 2-Phosphoglycolate => Glycolate. Reaction R01334. No gene is listed for this step.
Step 3: Glycolate + Oxygen => Glyoxylate + Hydrogen peroxide. Reaction R00475. No gene is listed for this step.
Step 4: Hydrogen peroxide => Oxygen. 2 Hydrogen peroxide <=> Oxygen + 2 H2O (R00009, EC 1.11.1.6). Catalysed by catalase: katA (Pdca_04330).
Step 5: From the product of step 3: Glyoxylate + L-Glutamate => 2-Oxoglutarate + Glycine. Glycine + 2-Oxoglutarate <=> Glyoxylate + L-Glutamate (R00372, EC 2.6.1.44). Catalysed by alanine-glyoxylate transaminase / serine-glyoxylate transaminase / serine-pyruvate transaminase: Pdca_43920.
* Alternative to step 5: Glyoxylate => Glycine. L-Alanine + Glyoxylate <=> Pyruvate + Glycine (R00369, EC 2.6.1.44). Catalysed by alanine-glyoxylate transaminase / serine-glyoxylate transaminase / serine-pyruvate transaminase: Pdca_43920.
Step 6: Glycine => L-Serine. 5,10-Methylenetetrahydrofolate + Glycine + H2O <=> Tetrahydrofolate + L-Serine (R00945, EC 2.1.2.1). Catalysed by glycine hydroxymethyltransferase: glyA_1 (Pdca_14160), glyA_2 (Pdca_55130), glyA_3 (Pdca_63190).
Step 7: L-Serine + Glyoxylate <=> Hydroxypyruvate + Glycine (R00588, EC 2.6.1.45). Catalysed by alanine-glyoxylate transaminase / serine-glyoxylate transaminase / serine-pyruvate transaminase: Pdca_43920.
Step 8: Hydroxypyruvate => D-Glycerate. Reaction R01388 or R01392. No gene is listed for this step.
Step 9: D-Glycerate => 3-Phospho-D-glycerate. Reaction R01514. No gene is listed for this step.
Step 10: From the product of step 7: Glycine => Ammonia. Reaction R01221 (gcvP, pdhD_1, lpdA, gcvT_1, gcvH_1, gcvH_2), as in step 4 of module M00621.

Semi-phosphorylative Entner-Doudoroff pathway, gluconate => glycerate-3P (module M00308, partly present):
Step 1: D-Gluconic acid => 2-Dehydro-3-deoxy-D-gluconate. Reaction R01538. No gene is listed for this step.
Step 2: 2-Dehydro-3-deoxy-D-gluconate => 2-Dehydro-3-deoxy-6-phospho-D-gluconate. ATP + 2-Dehydro-3-deoxy-D-gluconate <=> ADP + 2-Dehydro-3-deoxy-6-phospho-D-gluconate (R01541, EC 2.7.1.45). Catalysed by 2-dehydro-3-deoxygluconokinase: Pdca_25720, Pdca_63970.
Step 3: 2-Dehydro-3-deoxy-6-phospho-D-gluconate <=> D-Glyceraldehyde 3-phosphate + Pyruvate (R05605, EC 4.1.2.14). Catalysed by 2-dehydro-3-deoxyphosphogluconate aldolase / (4S)-4-hydroxy-2-oxoglutarate aldolase: Pdca_35710, Pdca_63980.
Step 4: D-Glyceraldehyde 3-phosphate <=> 3-Phospho-D-glyceroyl phosphate. Reaction R01061 (Pdca_16070, Pdca_31730), as in step 3 of module M00165.
Step 5: 3-Phospho-D-glyceroyl phosphate <=> 3-Phospho-D-glycerate. Reaction R01512 (pgk_1, pgk_2), as in step 2 of module M00165.

Further reactions:
* Acetyl-CoA => Malonyl-CoA. ATP + Acetyl-CoA + HCO3- <=> ADP + Orthophosphate + Malonyl-CoA (R00742, EC 6.4.1.2). Catalysed by acetyl-CoA carboxylase, biotin carboxylase subunit: Pdca_34550; acetyl-CoA carboxylase biotin carboxyl carrier protein: Pdca_34560; acetyl-CoA/propionyl-CoA/long-chain acyl-CoA carboxylase, biotin carboxylase, biotin carboxyl carrier protein: Pdca_56850.
* 3-Hydroxypropionyl-CoA => Propenoyl-CoA. 3-Hydroxypropionyl-CoA <=> Propenoyl-CoA + H2O (R03045, EC 4.2.1.17). Catalysed by 3-hydroxyacyl-CoA dehydrogenase / enoyl-CoA hydratase / 3-hydroxybutyryl-CoA epimerase: fadB_1 (Pdca_07650).
* 2-Methylfumaryl-CoA <=> 3-Methylfumaryl-CoA (R09283, EC 5.4.1.3). Catalysed by 2-methylfumaryl-CoA isomerase: Pdca_37090.
* 3-Methylfumaryl-CoA => (3S)-Citramalyl-CoA. 3-Methylfumaryl-CoA + H2O <=> (3S)-Citramalyl-CoA (R09282, EC 4.2.1.153). Catalysed by 3-methylfumaryl-CoA hydratase: Pdca_37050.
* Crotonoyl-CoA <=> (S)-3-Hydroxybutanoyl-CoA. (S)-3-Hydroxybutanoyl-CoA <=> Crotonoyl-CoA + H2O (R03026, EC 4.2.1.150, 4.2.1.17). Catalysed by short-chain-enoyl-CoA hydratase: Pdca_39570, Pdca_61670; 3-hydroxyacyl-CoA dehydrogenase / enoyl-CoA hydratase / 3-hydroxybutyryl-CoA epimerase: fadB_1.
* (S)-3-Hydroxybutanoyl-CoA <=> Acetoacetyl-CoA. (S)-3-Hydroxybutanoyl-CoA + NAD+ <=> Acetoacetyl-CoA + NADH + H+ (R01975, EC 1.1.1.35). Catalysed by 3-hydroxyacyl-CoA dehydrogenase / enoyl-CoA hydratase / 3-hydroxybutyryl-CoA epimerase: fadB_1.
* Acetoacetyl-CoA <=> Acetyl-CoA. 2 Acetyl-CoA <=> CoA + Acetoacetyl-CoA (R00238, EC 2.3.1.9). Catalysed by acetyl-CoA C-acetyltransferase: Pdca_01540, Pdca_07640, Pdca_08190, atoB_1 (Pdca_10450), Pdca_50230, atoB_2 (Pdca_53830), atoB_3 (Pdca_54430), Pdca_63890, atoB_4 (Pdca_64410).
* Acetoacetyl-CoA <=> (R)-3-Hydroxybutanoyl-CoA. (R)-3-Hydroxybutanoyl-CoA + NADP+ <=> Acetoacetyl-CoA + NADPH + H+ (R01977, EC 1.1.1.36). Catalysed by acetoacetyl-CoA reductase: fabG_3 (Pdca_14850).
* (2S)-Ethylmalonyl-CoA <=> (2R)-Ethylmalonyl-CoA (R09979, EC 5.1.99.1). Catalysed by methylmalonyl-CoA/ethylmalonyl-CoA epimerase: mce.
* (2R)-Ethylmalonyl-CoA <=> (2S)-Methylsuccinyl-CoA (R09292, EC 5.4.99.63). Catalysed by ethylmalonyl-CoA mutase: Pdca_54640.
* (S)-Malate <=> Pyruvate. (S)-Malate + NAD+ <=> Pyruvate + CO2 + NADH + H+ (R00214, EC 1.1.1.38). Catalysed by malate dehydrogenase (oxaloacetate-decarboxylating): sfcA (Pdca_30730), Pdca_55910.
* 5,10-Methylenetetrahydromethanopterin => 5-Methyl-5,6,7,8-tetrahydromethanopterin. 5,10-Methylenetetrahydromethanopterin + Reduced coenzyme F420 <=> 5-Methyl-5,6,7,8-tetrahydromethanopterin + Coenzyme F420 (R04464, EC 1.5.98.2). Catalysed by 5,10-methylenetetrahydromethanopterin reductase: Pdca_12860, Pdca_25040, Pdca_29260, Pdca_36040.
* Acetate => Acetyl-CoA. ATP + Acetate + CoA <=> AMP + Diphosphate + Acetyl-CoA (R00235, EC 6.2.1.1). Catalysed by acetyl-CoA synthetase: acs_1 (Pdca_04730), acs_2 (Pdca_39770), acs_3 (Pdca_43800), Pdca_49030, Pdca_62990, Pdca_63290.
* 10-Formyltetrahydrofolate => 5,10-Methenyltetrahydrofolate. 5,10-Methenyltetrahydrofolate + H2O <=> 10-Formyltetrahydrofolate + H+ (R01655, EC 3.5.4.9). Catalysed by methylenetetrahydrofolate dehydrogenase (NADP+) / methenyltetrahydrofolate cyclohydrolase: folD_1 (Pdca_04050), folD_2 (Pdca_09700), folD_3 (Pdca_14230), folD_4 (Pdca_57350); methenyltetrahydrofolate cyclohydrolase: Pdca_14220.
* 5,10-Methenyltetrahydrofolate => 5,10-Methylenetetrahydrofolate. 5,10-Methylenetetrahydrofolate + NADP+ <=> 5,10-Methenyltetrahydrofolate + NADPH (R01220, EC 1.5.1.5). Catalysed by methylenetetrahydrofolate dehydrogenase (NADP+) / methenyltetrahydrofolate cyclohydrolase: folD_1, folD_2, folD_3, folD_4.
* 5,10-Methylenetetrahydrofolate => 5-Methyltetrahydrofolate. 5-Methyltetrahydrofolate + NAD+ <=> 5,10-Methylenetetrahydrofolate + NADH + H+ (R07168, EC 1.5.1.54). Catalysed by methylenetetrahydrofolate reductase (NADH): metF (Pdca_43130), Pdca_48130, Pdca_65180.
* Propanoyl-CoA => Propenoyl-CoA. Propanoyl-CoA + Oxygen <=> Propenoyl-CoA + Hydrogen peroxide (R12356, EC 1.3.3.6). Catalysed by acyl-CoA oxidase: Pdca_64430.
* 3-Oxopropanoate => Acetyl-CoA. 3-Oxopropanoate + CoA + NAD+ <=> Acetyl-CoA + CO2 + NADH + H+ (R00705, EC 1.2.1.18, 1.2.1.27). Catalysed by malonate-semialdehyde dehydrogenase (acetylating) / methylmalonate-semialdehyde dehydrogenase: mmsA (Pdca_44960), Pdca_61770.
* 3-Oxopropanoate => Acetyl-CoA. 3-Oxopropanoate + CoA + NADP+ <=> Acetyl-CoA + CO2 + NADPH + H+ (R00706, EC 1.2.1.18). Catalysed by malonate-semialdehyde dehydrogenase (acetylating) / methylmalonate-semialdehyde dehydrogenase: mmsA, Pdca_61770.
* 6-Phospho-D-gluconate => 2-Dehydro-3-deoxy-6-phospho-D-gluconate. 6-Phospho-D-gluconate <=> 2-Dehydro-3-deoxy-6-phospho-D-gluconate + H2O (R02036, EC 4.2.1.12). Catalysed by phosphogluconate dehydratase: edd (Pdca_35720).
* O-Acetyl-L-serine + Hydrogen sulfide => L-Cysteine. O-Acetyl-L-serine + Hydrogen sulfide <=> L-Cysteine + Acetate (R00897, EC 2.5.1.47). Catalysed by cysteine synthase: cysK_2 (Pdca_14590).
* D-Ribose 5-phosphate <=> 5-Phospho-alpha-D-ribose 1-diphosphate. ATP + D-Ribose 5-phosphate <=> AMP + 5-Phospho-alpha-D-ribose 1-diphosphate (R01049, EC 2.7.6.1). Catalysed by ribose-phosphate pyrophosphokinase: prsA (Pdca_09760), prs (Pdca_20880).
* 2-Oxoglutarate <=> L-Glutamate. L-Glutamate + NADP+ + H2O <=> 2-Oxoglutarate + Ammonia + NADPH + H+ (R00248, EC 1.4.1.3). Catalysed by glutamate dehydrogenase (NAD(P)+): Pdca_44190.
* Pyruvate => Acetyl-CoA. Pyruvate + CoA + NAD+ <=> Acetyl-CoA + CO2 + NADH + H+ (R00209, EC 1.2.1.104). Catalysed by pyruvate dehydrogenase E1 component: aceE_1 (Pdca_20660), aceE_2 (Pdca_23220); dihydrolipoyl dehydrogenase: pdhD_1, lpdA; pyruvate dehydrogenase E2 component (dihydrolipoyllysine-residue acetyltransferase): Pdca_24600.
* Butanoyl-CoA => Crotonoyl-CoA. Butanoyl-CoA + FAD <=> FADH2 + Crotonoyl-CoA (R01175, EC 1.3.3.6). Catalysed by acyl-CoA oxidase: Pdca_64430.
* Crotonoyl-CoA => Butanoyl-CoA. Butanoyl-CoA + NADP+ <=> Crotonoyl-CoA + NADPH + H+ (R09738, EC 1.3.1.86). Catalysed by crotonyl-CoA reductase: qor_4 (Pdca_54450).
* (S)-3-Hydroxybutanoyl-CoA <=> Acetoacetyl-CoA. (S)-3-Hydroxybutanoyl-CoA + NADP+ <=> Acetoacetyl-CoA + NADPH + H+ (R01976, EC 1.1.1.157). Catalysed by 3-hydroxybutyryl-CoA dehydrogenase: Pdca_32670, paaH (Pdca_54480), Pdca_61620, Pdca_61800.
* 2-Oxoglutarate => Succinyl-CoA. 2-Oxoglutarate + CoA + NAD+ <=> Succinyl-CoA + CO2 + NADH + H+ (R08549, EC 1.2.1.105). Catalysed by dihydrolipoyl dehydrogenase: pdhD_1, lpdA; multifunctional 2-oxoglutarate metabolism enzyme: kgd.
* alpha-D-Glucose 6-phosphate <=> beta-D-Fructose 6-phosphate (R02740, EC 5.3.1.9). Catalysed by glucose-6-phosphate isomerase: pgi_1, pgi_2.
* L-Serine => Ammonia + Pyruvate. L-Serine <=> Pyruvate + Ammonia (R00220, EC 4.3.1.17, 4.3.1.19). Catalysed by L-serine dehydratase: sdaA (Pdca_14120); threonine dehydratase: ilvA_1 (Pdca_10500), Pdca_17070, ilvA_2 (Pdca_56510).
* Ammonia => Carbamoyl phosphate. ATP + Ammonia + HCO3- <=> ADP + Carbamoyl phosphate + H2O (R00150, EC 2.7.2.2). Catalysed by carbamate kinase: Pdca_02960, Pdca_54690.
* Formate => CO2. Formate + NAD+ <=> H+ + CO2 + NADH (R00519, EC 1.17.1.9). Catalysed by formate dehydrogenase: Pdca_50890; formate dehydrogenase major subunit: Pdca_21160; formate dehydrogenase iron-sulfur subunit: Pdca_21170; formate dehydrogenase subunit delta: Pdca_21150; formate dehydrogenase subunit gamma: Pdca_21180.
* D-Gluconic acid => 6-Phospho-D-gluconate. ATP + D-Gluconic acid <=> ADP + 6-Phospho-D-gluconate (R01737, EC 2.7.1.12). Catalysed by gluconokinase: aroK (Pdca_12670).
* Formaldehyde => Formate. Formaldehyde + NAD+ + H2O <=> Formate + NADH + H+ (R00604, EC 1.2.1.46). Catalysed by glutathione-independent formaldehyde dehydrogenase: fdh (Pdca_35140).
* Formaldehyde => Formate. 2 Formaldehyde + H2O <=> Formate + Methanol (R00614, EC 1.2.98.1). Catalysed by formaldehyde dismutase / methanol dehydrogenase: Pdca_61440, Pdca_62050.
* Formaldehyde => Formate. S-(Hydroxymethyl)glutathione + NAD+ <=> S-Formylglutathione + NADH + H+ (R06983, EC 1.1.1.284). Catalysed by S-(hydroxymethyl)glutathione dehydrogenase / alcohol dehydrogenase: Pdca_29430, Pdca_39810.
* Formamide => Formate + Ammonia. Formamide + H2O <=> Formate + Ammonia (R00524, EC 3.5.1.49). Catalysed by formamidase: Pdca_00370.
* D-Glucono-1,5-lactone => D-Gluconic acid. D-Glucono-1,5-lactone + H2O <=> D-Gluconic acid (R01519, EC 3.1.1.17). Catalysed by gluconolactonase: Pdca_08260.

Modules complete in this genome:
* Serine biosynthesis, glycerate-3P => serine (M00020)
* Citrate cycle, first carbon oxidation, oxaloacetate => 2-oxoglutarate (M00010)
* Citrate cycle, second carbon oxidation, 2-oxoglutarate => oxaloacetate (M00011)
* Glyoxylate cycle (M00012)
* Glycolysis, core module involving three-carbon compounds (M00002)
* PRPP biosynthesis, ribose-5P => PRPP (M00005)
* Glycolysis (Embden-Meyerhof pathway), glucose => pyruvate (M00001)
* Pentose phosphate pathway, non-oxidative phase, fructose-6P => ribose-5P (M00007)
* Citrate cycle (TCA cycle, Krebs cycle) (M00009)
* Propanoyl-CoA metabolism, propanoyl-CoA => succinyl-CoA (M00741)
* Glycine cleavage system (M00621)
* CAM (Crassulacean acid metabolism), dark (M00168)
* Pyruvate oxidation, pyruvate => acetyl-CoA (M00307)
* Reductive pentose phosphate cycle (Calvin cycle) (M00165)
* Methylcitrate cycle (M00982)
